Pathway: Metabolic pathways - Saccharolobus islandicus Y.N.15.51 (part 5 of 5)
KEGG pathway sin01100
Organism: Saccharolobus islandicus Y.N.15.51 (Prokaryotes > Archaea > Thermoproteota > Saccharolobus)
Derived from the reference map by orthology, which does not show that the pathway is active here.

## Further reactions
* (S)-3-Methyl-2-oxopentanoic acid <=> (S)-2-Methylbutanoyl-CoA. (S)-3-Methyl-2-oxopentanoic acid + CoA + 2 Oxidized ferredoxin <=> (S)-2-Methylbutanoyl-CoA + CO2 + 2 Reduced ferredoxin + H+ (R08567, EC 1.2.7.7). Catalysed by 2-oxoisovalerate ferredoxin oxidoreductase alpha subunit: YN1551_2681.
* D-Fructose 1-phosphate <=> Glycerone phosphate. D-Fructose 1-phosphate <=> Glycerone phosphate + D-Glyceraldehyde (R02568, EC 4.1.2.13). Catalysed by fructose 1,6-bisphosphate aldolase/phosphatase: YN1551_0991; fructose-bisphosphate aldolase, class I: YN1551_0651.
* alpha-D-Glucose <=> beta-D-Glucose (R01602, EC 5.1.3.3). Catalysed by aldose 1-epimerase: YN1551_0147.
* alpha-D-Glucose <=> Dextrin. Dextrin + H2O <=> D-Glucose + Dextrin (R01791, EC 3.2.1.3). Catalysed by glucoamylase: YN1551_2869.
* Uracil <=> Cytosine. Cytosine + H2O <=> Uracil + Ammonia (R00974, EC 3.5.4.1). Catalysed by cytosine/creatinine deaminase: YN1551_0172.
* CDP <=> CMP. ATP + CMP <=> ADP + CDP (R00512, EC 2.7.4.25). Catalysed by CMP/dCMP kinase: YN1551_1401.
* dCTP <=> dUTP. dCTP + H2O <=> dUTP + Ammonia (R02325, EC 3.5.4.13). Catalysed by dCTP deaminase: YN1551_0362, YN1551_0852.
* dUDP <=> dUMP. ATP + dUMP <=> ADP + dUDP (R02098, EC 2.7.4.9). Catalysed by dTMP kinase: YN1551_1487, YN1551_2686, YN1551_2687.
* L-Serine <=> 5,10-Methylenetetrahydromethanopterin. L-Serine + 5,6,7,8-Tetrahydromethanopterin <=> 5,10-Methylenetetrahydromethanopterin + Glycine + H2O (R09099, EC 2.1.2.1). Catalysed by glycine hydroxymethyltransferase: YN1551_1249.
* Heme <=> Heme O. Heme + H2O + trans,trans-Farnesyl diphosphate <=> Heme O + Diphosphate (R07411, EC 2.5.1.141). Catalysed by heme o synthase: YN1551_1352.
* Hydroxyproline <=> L-1-Pyrroline-3-hydroxy-5-carboxylate. Hydroxyproline + NAD+ <=> L-1-Pyrroline-3-hydroxy-5-carboxylate + NADH + H+ (R03291, EC 1.5.1.2). Catalysed by pyrroline-5-carboxylate reductase: YN1551_1200.
* Hydroxyproline <=> L-1-Pyrroline-3-hydroxy-5-carboxylate. Hydroxyproline + NADP+ <=> L-1-Pyrroline-3-hydroxy-5-carboxylate + NADPH + H+ (R03293, EC 1.5.1.2). Catalysed by pyrroline-5-carboxylate reductase: YN1551_1200.
* alpha-D-Ribose 1-phosphate <=> D-Ribose 5-phosphate (R01057, EC 5.4.2.2). Catalysed by phosphomannomutase / phosphoglucomutase: YN1551_0869.
* UMP <=> Uracil. UMP + Diphosphate <=> Uracil + 5-Phospho-alpha-D-ribose 1-diphosphate (R00966, EC 2.4.2.9). Catalysed by uracil phosphoribosyltransferase: YN1551_0939.
* Riboflavin <=> FMN. CTP + Riboflavin <=> CDP + FMN (R08574, EC 2.7.1.161). Catalysed by riboflavin kinase, archaea type: YN1551_1592.
* Thiamin diphosphate <=> Thiamin monophosphate. Thiamin diphosphate + H2O <=> Thiamin monophosphate + Orthophosphate (R00615, EC 3.6.1.15). Catalysed by nucleoside-triphosphatase: YN1551_3158.
* Thiamin diphosphate <=> Thiamin triphosphate. Thiamin diphosphate + ADP <=> Thiamin triphosphate + AMP (R11319, EC 2.7.4.3). Catalysed by adenylate kinase: YN1551_1404.
* Inositol 1-phosphate <=> myo-Inositol. Inositol 1-phosphate + H2O <=> myo-Inositol + Orthophosphate (R01185, EC 3.1.3.25). Catalysed by myo-inositol-1(or 4)-monophosphatase: YN1551_2817.
* Links Menaquinol and Menaquinone. 2 Menaquinol + Oxygen + n H+ <=> 2 Menaquinone + 2 H2O + n H+ (R09492, EC 7.1.1.5). Catalysed by cytochrome aa3-600 menaquinol oxidase subunit II: YN1551_0377.
* Menaquinone <=> Menaquinol. Menaquinone + H+ + NADH <=> Menaquinol + NAD+ (R02964, EC 1.6.5.2). Catalysed by NAD(P)H dehydrogenase (quinone): YN1551_0565.
* 2-Polyprenyl-6-methoxy-1,4-benzoquinone <=> 2-Polyprenyl-3-methyl-6-methoxy-1,4-benzoquinone. 2-Polyprenyl-6-methoxy-1,4-benzoquinone + S-Adenosyl-L-methionine <=> 2-Polyprenyl-3-methyl-6-methoxy-1,4-benzoquinone + S-Adenosyl-L-homocysteine (R08774). Catalysed by demethylmenaquinone methyltransferase / 2-methoxy-6-polyprenyl-1,4-benzoquinol methylase: YN1551_1938.
* Sucrose <=> D-Glucose + D-Fructose. Sucrose + H2O <=> D-Fructose + D-Glucose (R00801, EC 3.2.1.20). Catalysed by alpha-glucosidase: YN1551_0466.
* D-Glucose + ADP-glucose <=> alpha,alpha-Trehalose. ADP-glucose + D-Glucose <=> alpha,alpha-Trehalose + ADP (R08946, EC 2.4.1.245). Catalysed by trehalose synthase: YN1551_3067.
* alpha,alpha-Trehalose <=> D-Glucose. alpha,alpha-Trehalose + H2O <=> 2 D-Glucose (R00010, EC 3.2.1.28). Catalysed by alpha,alpha-trehalase: YN1551_0142, YN1551_0155.
* UDP-glucose <=> alpha,alpha-Trehalose. UDP-glucose + D-Glucose <=> alpha,alpha-Trehalose + UDP (R11306, EC 2.4.1.245). Catalysed by trehalose synthase: YN1551_3067.
* O-Succinyl-L-homoserine <=> 2-Oxobutanoate. O-Succinyl-L-homoserine + H2O <=> 2-Oxobutanoate + Succinate + Ammonia (R00999, EC 2.5.1.48). Catalysed by cystathionine gamma-synthase: YN1551_2771.
* O-Succinyl-L-homoserine <=> L-Homocysteine. O-Succinyl-L-homoserine + Hydrogen sulfide <=> L-Homocysteine + Succinate (R01288, EC 2.5.1.48). Catalysed by cystathionine gamma-synthase: YN1551_2771.
* Adenosyl cobyrinate hexaamide <=> Adenosyl cobinamide. Adenosyl cobyrinate hexaamide + (R)-1-Aminopropan-2-ol <=> Adenosyl cobinamide + H2O (R05226, EC 3.5.1.90). Catalysed by adenosylcobinamide hydrolase: YN1551_2515.
* (Indol-3-yl)acetamide <=> Indole-3-acetate. (Indol-3-yl)acetamide + H2O <=> Indole-3-acetate + Ammonia (R03096, EC 3.5.1.4). Catalysed by amidase: YN1551_2702.
* Phenylacetyl-CoA <=> Phenylacetic acid. Phenylacetyl-CoA + H2O <=> Phenylacetic acid + CoA (R09840, EC 3.1.2.-). Catalysed by acyl-CoA thioesterase: YN1551_3053.
* 3-Oxoadipate <=> 2-Maleylacetate. 3-Oxoadipate + NAD+ <=> 2-Maleylacetate + NADH + H+ (R02988, EC 1.3.1.32). Catalysed by maleylacetate reductase: YN1551_2891.
* 3-Oxoadipate <=> 2-Maleylacetate. 3-Oxoadipate + NADP+ <=> 2-Maleylacetate + NADPH + H+ (R02989, EC 1.3.1.32). Catalysed by maleylacetate reductase: YN1551_2891.
* Nicotinate D-ribonucleotide <=> Nicotinate. Nicotinate D-ribonucleotide + Diphosphate + ADP + Orthophosphate <=> Nicotinate + 5-Phospho-alpha-D-ribose 1-diphosphate + ATP + H2O + H+ (R01724, EC 6.3.4.21). Catalysed by nicotinate phosphoribosyltransferase: YN1551_1059.
* NAD+ <=> NADP+. ATP + NAD+ <=> ADP + NADP+ (R00104, EC 2.7.1.23). Catalysed by NAD+ kinase: YN1551_0035.
* NAD+ <=> Nicotinamide. NAD+ + Histone N6-acetyl-L-lysine + H2O <=> Nicotinamide + Histone-L-lysine + O-Acetyl-ADP-ribose + H+ (R10633, EC 2.3.1.286). Catalysed by NAD-dependent protein deacetylase/lipoamidase: YN1551_2875.
* NAD+ <=> Nicotinamide. NAD+ + Protein N6-acetyl-L-lysine + H2O <=> Nicotinamide + Protein lysine + O-Acetyl-ADP-ribose + H+ (R10634, EC 2.3.1.286). Catalysed by NAD-dependent protein deacetylase/lipoamidase: YN1551_2875.
* dGDP <=> dGTP. dGTP + Pyruvate <=> dGDP + Phosphoenolpyruvate (R01858, EC 2.7.1.40). Catalysed by pyruvate kinase: YN1551_1621.
* dCDP <=> dCMP. ATP + dCMP <=> ADP + dCDP (R01665, EC 2.7.4.25). Catalysed by CMP/dCMP kinase: YN1551_1401.
* 4-Methyl-2-oxopentanoate <=> 3-Methylbutanoyl-CoA. 4-Methyl-2-oxopentanoate + CoA + 2 Oxidized ferredoxin <=> 3-Methylbutanoyl-CoA + CO2 + 2 Reduced ferredoxin + H+ (R08566, EC 1.2.7.7). Catalysed by 2-oxoisovalerate ferredoxin oxidoreductase alpha subunit: YN1551_2681.
* Formate <=> CO2. Formate + NAD+ <=> H+ + CO2 + NADH (R00519, EC 1.17.1.9). Catalysed by formate dehydrogenase major subunit: YN1551_0286, YN1551_1662.
* L-Citrulline <=> L-Arginine. L-Arginine + H2O <=> L-Citrulline + Ammonia (R00552, EC 3.5.3.6). Catalysed by arginine deiminase: YN1551_1781.
* 4-Guanidinobutanamide <=> 4-Guanidinobutanoate. 4-Guanidinobutanamide + H2O <=> 4-Guanidinobutanoate + Ammonia (R03180, EC 3.5.1.4). Catalysed by amidase: YN1551_2702.
* 4-Guanidinobutanoate <=> 4-Aminobutanoate. 4-Guanidinobutanoate + H2O <=> 4-Aminobutanoate + Urea (R01990, EC 3.5.3.7). Catalysed by guanidinobutyrase: YN1551_0132.
* Indole <=> L-Tryptophan. L-Serine + Indole <=> L-Tryptophan + H2O (R00674, EC 4.2.1.20). Catalysed by tryptophan synthase alpha chain: YN1551_1532; tryptophan synthase beta chain: YN1551_1531, YN1551_1779.
* D-Glucono-1,5-lactone <=> beta-D-Glucose. beta-D-Glucose + NAD+ <=> D-Glucono-1,5-lactone + NADH + H+ (R01520, EC 1.1.1.47). Catalysed by glucose 1-dehydrogenase: YN1551_3012.
* D-Glucono-1,5-lactone <=> beta-D-Glucose. beta-D-Glucose + NADP+ <=> D-Glucono-1,5-lactone + NADPH + H+ (R01521, EC 1.1.1.47). Catalysed by glucose 1-dehydrogenase: YN1551_3012.
* D-Glucono-1,5-lactone <=> D-Glucose. D-Glucose + NADP+ <=> D-Glucono-1,5-lactone + NADPH + H+ (R07147, EC 1.1.1.359). Catalysed by aldose 1-dehydrogenase [NAD(P)+]: YN1551_0407, YN1551_0458, YN1551_0633.
* Thiamine <=> 5-(2-Hydroxyethyl)-4-methylthiazole + 4-Amino-5-hydroxymethyl-2-methylpyrimidine. Thiamine + H2O <=> 4-Amino-5-hydroxymethyl-2-methylpyrimidine + 5-(2-Hydroxyethyl)-4-methylthiazole + H+ (R02133, EC 3.5.99.2). Catalysed by thiaminase (transcriptional activator TenA): YN1551_0023, YN1551_3080.
* 4-Amino-5-aminomethyl-2-methylpyrimidine <=> 4-Amino-5-hydroxymethyl-2-methylpyrimidine. 4-Amino-5-aminomethyl-2-methylpyrimidine + H2O <=> 4-Amino-5-hydroxymethyl-2-methylpyrimidine + Ammonia (R09993, EC 3.5.99.2). Catalysed by thiaminase (transcriptional activator TenA): YN1551_0023, YN1551_3080.
* Toluene <=> 4-Cresol. Toluene + NADH + H+ + Oxygen <=> 4-Cresol + NAD+ + H2O (R05666, EC 1.14.13.236). Catalysed by toluene monooxygenase system protein A: YN1551_2656, YN1551_2657; toluene monooxygenase system ferredoxin subunit: YN1551_2654; toluene monooxygenase system protein D: YN1551_2653; toluene monooxygenase system protein E: YN1551_2652.
* 3-Oxopimeloyl-CoA <=> Glutaryl-CoA. 3-Oxopimeloyl-CoA + CoA <=> Glutaryl-CoA + Acetyl-CoA (R05586, EC 2.3.1.16). Catalysed by acetyl-CoA acyltransferase: YN1551_2896.
* Biotin <=> Biotinyl-5'-AMP. ATP + Biotin <=> Diphosphate + Biotinyl-5'-AMP (R01074, EC 6.3.4.15). Catalysed by BirA family transcriptional regulator, biotin operon repressor / biotin---[acetyl-CoA-carboxylase] ligase: YN1551_1358.
* Biotinyl-5'-AMP <=> Holo-[carboxylase]. Biotinyl-5'-AMP + Apo-[carboxylase] <=> AMP + Holo-[carboxylase] (R05145, EC 6.3.4.15). Catalysed by BirA family transcriptional regulator, biotin operon repressor / biotin---[acetyl-CoA-carboxylase] ligase: YN1551_1358.
* Starch <=> alpha-D-Glucose. Starch + H2O <=> D-Glucose + Starch (R01790, EC 3.2.1.3). Catalysed by glucoamylase: YN1551_2869.
* Starch <=> Dextrin. Starch <=> Dextrin + Maltose (R02112, EC 3.2.1.1). Catalysed by alpha-amylase: YN1551_1627.
* Maltodextrin <=> Maltose. Maltodextrin + H2O <=> Maltose (R11262, EC 3.2.1.1). Catalysed by alpha-amylase: YN1551_1627.
* Maltose <=> D-Glucose. Maltose + H2O <=> 2 D-Glucose (R00028, EC 3.2.1.20). Catalysed by alpha-glucosidase: YN1551_0466.
* S-Adenosyl-L-homocysteine <=> S-Inosyl-L-homocysteine. S-Adenosyl-L-homocysteine + H2O <=> S-Inosyl-L-homocysteine + Ammonia (R00193, EC 3.5.4.28). Catalysed by 5-methylthioadenosine/S-adenosylhomocysteine deaminase: YN1551_1373.
* 4a-Hydroxytetrahydrobiopterin <=> Dihydrobiopterin. 4a-Hydroxytetrahydrobiopterin <=> Dihydrobiopterin + H2O (R04734, EC 4.2.1.96). Catalysed by 4a-hydroxytetrahydrobiopterin dehydratase: YN1551_0005.
* Naringenin 7-O-beta-D-glucoside <=> Naringin. Naringin + H2O <=> Naringenin 7-O-beta-D-glucoside + beta-L-Rhamnose (R13064, EC 3.2.1.40). Catalysed by alpha-L-rhamnosidase: YN1551_0432.
* (2R)-3-Sulfolactate <=> Pyruvate. (2R)-3-Sulfolactate <=> Pyruvate + HSO3- (R07633, EC 4.4.1.24). Catalysed by (2R)-sulfolactate sulfo-lyase subunit alpha: YN1551_2572; (2R)-sulfolactate sulfo-lyase subunit beta: YN1551_2573.
* Reduced FMN <=> Dimethylbenzimidazole. Reduced FMN + Oxygen <=> Dimethylbenzimidazole + D-Erythrose 4-phosphate + H2O (R09083, EC 1.13.11.79). Catalysed by 5,6-dimethylbenzimidazole synthase: YN1551_3111.
* Reduced FMN <=> Prenylated FMNH2. Dimethylallyl phosphate + Reduced FMN <=> Prenylated FMNH2 + Orthophosphate (R11225, EC 2.5.1.129). Catalysed by flavin prenyltransferase: YN1551_1142.
* Molybdoenzyme molybdenum cofactor <=> Guanylyl molybdenum cofactor. Molybdoenzyme molybdenum cofactor + GTP <=> Guanylyl molybdenum cofactor + Diphosphate (R11581, EC 2.7.7.77). Catalysed by molybdenum cofactor guanylyltransferase: YN1551_1371.
* Molybdoenzyme molybdenum cofactor <=> Cytidylyl molybdenum cofactor. Molybdoenzyme molybdenum cofactor + CTP <=> Cytidylyl molybdenum cofactor + Diphosphate (R11582, EC 2.7.7.76). Catalysed by molybdenum cofactor cytidylyltransferase: YN1551_2829.
* Propanoate <=> Propanoyl-CoA. ATP + Propanoate + CoA <=> ADP + Orthophosphate + Propanoyl-CoA (R00920, EC 6.2.1.13). Catalysed by acetate---CoA ligase (ADP-forming): YN1551_1934.
* Propanoate <=> Propanoyl-CoA. ATP + Propanoate + CoA <=> AMP + Diphosphate + Propanoyl-CoA (R00925, EC 6.2.1.1). Catalysed by acetyl-CoA synthetase: YN1551_0033, YN1551_0311, YN1551_1859, YN1551_1878, YN1551_2023, YN1551_2027, YN1551_2356, YN1551_2368.
* myo-Inositol 4-phosphate <=> myo-Inositol. myo-Inositol 4-phosphate + H2O <=> myo-Inositol + Orthophosphate (R01186, EC 3.1.3.25). Catalysed by myo-inositol-1(or 4)-monophosphatase: YN1551_2817.
* 3,4-Dihydroxymandelaldehyde <=> 3,4-Dihydroxyphenylethyleneglycol. 3,4-Dihydroxyphenylethyleneglycol + NAD+ <=> 3,4-Dihydroxymandelaldehyde + NADH + H+ (R04880, EC 1.1.1.1). Catalysed by alcohol dehydrogenase: YN1551_2663; alcohol dehydrogenase, propanol-preferring: YN1551_2663, YN1551_2043, YN1551_2640, YN1551_2900.
* Creatinine <=> Creatine. Creatinine + H2O <=> Creatine (R01884, EC 3.5.2.10). Catalysed by creatinine amidohydrolase: YN1551_0295.
* Creatinine <=> N-Methylhydantoin. Creatinine + H2O <=> N-Methylhydantoin + Ammonia (R02922, EC 3.5.4.21). Catalysed by cytosine/creatinine deaminase: YN1551_0172.
* N-Methylhydantoin <=> N-Carbamoylsarcosine. ATP + N-Methylhydantoin + 2 H2O <=> ADP + Orthophosphate + N-Carbamoylsarcosine (R03187, EC 3.5.2.14). Catalysed by N-methylhydantoinase A: YN1551_1918, YN1551_2242; N-methylhydantoinase B: YN1551_1917, YN1551_2241.
* L-Glutamate 5-semialdehyde <=> L-Glutamate. L-Glutamate 5-semialdehyde + NAD+ + H2O <=> L-Glutamate + NADH + H+ (R00245, EC 1.2.1.88). Catalysed by 1-pyrroline-5-carboxylate dehydrogenase: YN1551_2635.
* Lactose <=> alpha-D-Glucose + D-Galactose. Lactose + H2O <=> alpha-D-Glucose + D-Galactose (R01678, EC 3.2.1.23). Catalysed by beta-galactosidase: YN1551_0427.
* sn-Glycerol 3-phosphate <=> Glycerone phosphate. sn-Glycerol 3-phosphate + FAD <=> Glycerone phosphate + FADH2 (R00848, EC 1.1.5.3). Catalysed by glycerol-3-phosphate dehydrogenase: YN1551_2922; glycerol-3-phosphate dehydrogenase subunit C: YN1551_3032.
* 1,2-Diacyl-sn-glycerol <=> 3-D-Glucosyl-1,2-diacylglycerol. UDP-glucose + 1,2-Diacyl-sn-glycerol <=> UDP + 3-D-Glucosyl-1,2-diacylglycerol (R02689, EC 2.4.1.336). Catalysed by 1,2-diacylglycerol 3-beta-glucosyltransferase: YN1551_2788.
* [Glycine cleavage system H]-N6-octanoyl-L-lysine <=> Dihydrolipoylprotein (R12691). Catalysed by lipoyl synthase: YN1551_1749; lipoyl synthase: YN1551_1750.
* N-Acetyl-D-glucosamine 6-phosphate <=> D-Glucosamine 6-phosphate. N-Acetyl-D-glucosamine 6-phosphate + H2O <=> D-Glucosamine 6-phosphate + Acetate (R02059, EC 3.5.1.25). Catalysed by N-acetylglucosamine-6-phosphate deacetylase: YN1551_3002.
* D-Glucose 6-phosphate <=> D-Fructose 6-phosphate (R00771, EC 5.3.1.9). Catalysed by glucose/mannose-6-phosphate isomerase: YN1551_0092.
* D-Glucose 6-phosphate <=> 1D-myo-Inositol 3-phosphate (R07324, EC 5.5.1.4). Catalysed by myo-inositol-1-phosphate synthase: YN1551_1038, YN1551_1529.
* Lactosylceramide <=> Glucosylceramide. Lactosylceramide + H2O <=> Glucosylceramide + D-Galactose (R03355, EC 3.2.1.23). Catalysed by beta-galactosidase: YN1551_0427.
* Glutathione <=> Cys-Gly. Glutathione + H2O <=> Cys-Gly + L-Glutamate (R00494, EC 3.4.19.13). Catalysed by gamma-glutamyltranspeptidase / glutathione hydrolase: YN1551_0646.
* Glutathione <=> (5-L-Glutamyl)-L-amino acid. Glutathione + L-Amino acid <=> Cys-Gly + (5-L-Glutamyl)-L-amino acid (R01262, EC 2.3.2.2). Catalysed by gamma-glutamyltranspeptidase / glutathione hydrolase: YN1551_0646.
* R-S-Glutathione <=> R-S-Cysteinylglycine. R-S-Glutathione + H2O <=> R-S-Cysteinylglycine + L-Glutamate (R03916, EC 2.3.2.2). Catalysed by gamma-glutamyltranspeptidase / glutathione hydrolase: YN1551_0646.
* Peptide <=> L-Proline. Peptide + H2O <=> L-Proline + Peptide (R00135, EC 3.4.11.5). Catalysed by proline iminopeptidase: YN1551_0528.
* L-Asparagine <=> L-Aspartate. L-Asparagine + H2O <=> L-Aspartate + Ammonia (R00485, EC 3.5.1.1). Catalysed by L-asparaginase / beta-aspartyl-peptidase: YN1551_2750.
* ITP <=> IDP. ITP + H2O <=> IDP + Orthophosphate (R00719, EC 3.6.1.73). Catalysed by inosine/xanthosine triphosphatase: YN1551_0048.
* ITP <=> IMP. ITP + H2O <=> IMP + Diphosphate (R00720, EC 3.6.1.66). Catalysed by XTP/dITP diphosphohydrolase: YN1551_1135.
* ITP <=> IDP. ATP + IDP <=> ADP + ITP (R00722, EC 2.7.4.6). Catalysed by nucleoside-diphosphate kinase: YN1551_0936.
* Ethanol <=> Acetaldehyde. Ethanol + NAD+ <=> Acetaldehyde + NADH + H+ (R00754, EC 1.1.1.1). Catalysed by alcohol dehydrogenase: YN1551_2663; alcohol dehydrogenase, propanol-preferring: YN1551_2663, YN1551_2043, YN1551_2640, YN1551_2900.
* D-Sorbitol <=> D-Fructose. D-Sorbitol + NAD+ <=> D-Fructose + NADH + H+ (R00875, EC 1.1.1.14). Catalysed by L-iditol 2-dehydrogenase: YN1551_0659, YN1551_2069.
* Dolichyl phosphate D-mannose <=> GDP-mannose + Dolichyl phosphate. GDP-mannose + Dolichyl phosphate <=> GDP + Dolichyl phosphate D-mannose (R01009, EC 2.4.1.83). Catalysed by dolichol-phosphate mannosyltransferase: YN1551_0663.
* D-Ribose <=> D-Ribose 5-phosphate. ATP + D-Ribose <=> ADP + D-Ribose 5-phosphate (R01051, EC 2.7.1.15). Catalysed by ribokinase: YN1551_0676, YN1551_2845.
* ADP-ribose <=> D-Ribose 5-phosphate. ADP-ribose + H2O <=> AMP + D-Ribose 5-phosphate (R01054, EC 3.6.1.13, 3.6.1.-). Catalysed by ADP-ribose diphosphatase: YN1551_3154.
* 2-Oxosuccinamate <=> Oxaloacetate. 2-Oxosuccinamate + H2O <=> Oxaloacetate + Ammonia (R00348, EC 3.5.1.3). Catalysed by omega-amidase: YN1551_0703.
* 5-Methylcytosine <=> Thymine. 5-Methylcytosine + H2O <=> Thymine + Ammonia (R01411, EC 3.5.4.1). Catalysed by cytosine/creatinine deaminase: YN1551_0172.
* 2-Dehydro-3-deoxy-D-xylonate <=> D-Arabinonate. D-Arabinonate <=> 2-Dehydro-3-deoxy-D-xylonate + H2O (R03032, EC 4.2.1.5). Catalysed by D-arabinonate dehydratase: YN1551_0534.
* D-Arabinono-1,4-lactone <=> D-Arabinose. D-Arabinose + NADP+ <=> D-Arabinono-1,4-lactone + NADPH + H+ (R01575, EC 1.1.1.427). Catalysed by D-arabinose 1-dehydrogenase (NADP+): YN1551_2256.
* 2-Dehydro-3-deoxy-D-xylonate <=> 2,5-Dioxopentanoate. 2-Dehydro-3-deoxy-D-xylonate <=> 2,5-Dioxopentanoate + H2O (R09186, EC 4.2.1.141). Catalysed by 2-dehydro-3-deoxy-D-arabinonate dehydratase: YN1551_0530.
* Cob(I)alamin <=> Cobamide coenzyme. ATP + Cob(I)alamin <=> Triphosphate + Cobamide coenzyme (R01492, EC 2.5.1.17). Catalysed by cob(I)alamin adenosyltransferase: YN1551_1082, YN1551_1289.
* O-Acetyl-L-homoserine <=> L-Homocysteine. O-Acetyl-L-homoserine + Thiosulfate + Thioredoxin + H+ <=> L-Homocysteine + Sulfite + Thioredoxin disulfide + Acetate (R02026). Catalysed by cystathionine gamma-synthase: YN1551_2771.
* Nicotinamide D-ribonucleotide <=> NAD+. ATP + Nicotinamide D-ribonucleotide <=> Diphosphate + NAD+ (R00137, EC 2.7.7.1). Catalysed by nicotinamide-nucleotide adenylyltransferase: YN1551_0959.
* L-Rhamnonate <=> 2-Dehydro-3-deoxy-L-rhamnonate. L-Rhamnonate <=> 2-Dehydro-3-deoxy-L-rhamnonate + H2O (R03774, EC 4.2.1.90). Catalysed by L-rhamnonate dehydratase: YN1551_2255.
* beta-D-Fructose 6-phosphate <=> alpha-D-Glucose 6-phosphate. alpha-D-Glucose 6-phosphate <=> beta-D-Fructose 6-phosphate (R02740, EC 5.3.1.9). Catalysed by glucose/mannose-6-phosphate isomerase: YN1551_0092.
* 2-Deoxy-D-ribose 5-phosphate <=> Deoxyribose. 2-Deoxy-D-ribose 5-phosphate + ADP <=> Deoxyribose + ATP (R02750, EC 2.7.1.15). Catalysed by ribokinase: YN1551_0676, YN1551_2845.
* 3-Oxoacyl-[acyl-carrier protein] <=> (3R)-3-Hydroxyacyl-[acyl-carrier protein]. (3R)-3-Hydroxyacyl-[acyl-carrier protein] + NADP+ <=> 3-Oxoacyl-[acyl-carrier protein] + NADPH + H+ (R02767, EC 1.1.1.100). Catalysed by 3-oxoacyl-[acyl-carrier protein] reductase: YN1551_0086, YN1551_0100, YN1551_1614, YN1551_2899.
* XTP <=> Xanthosine 5'-phosphate. XTP + H2O <=> Xanthosine 5'-phosphate + Diphosphate (R02720, EC 3.6.1.66). Catalysed by XTP/dITP diphosphohydrolase: YN1551_1135.
* Vinylacetyl-CoA <=> Crotonoyl-CoA (R03031, EC 5.3.3.3). Catalysed by 4-hydroxybutyryl-CoA dehydratase / vinylacetyl-CoA-Delta-isomerase: YN1551_0139, YN1551_2902.
* O-Acetyl-L-homoserine <=> L-Cystathionine. O-Acetyl-L-homoserine + L-Cysteine <=> L-Cystathionine + Acetate (R03217, EC 2.5.1.48). Catalysed by cystathionine gamma-synthase: YN1551_2771.
* 3-Hydroxyphenylacetate <=> 3,4-Dihydroxyphenylacetate. 3-Hydroxyphenylacetate + Oxygen + NADH + H+ <=> 3,4-Dihydroxyphenylacetate + NAD+ + H2O (R03299, EC 1.14.14.9). Catalysed by 4-hydroxyphenylacetate 3-monooxygenase: YN1551_1864.
* 2-Carboxy-2,5-dihydro-5-oxofuran-2-acetate <=> 2-Oxo-2,3-dihydrofuran-5-acetate. 2-Carboxy-2,5-dihydro-5-oxofuran-2-acetate <=> 2-Oxo-2,3-dihydrofuran-5-acetate + CO2 (R03470, EC 4.1.1.44). Catalysed by 4-carboxymuconolactone decarboxylase: YN1551_0329.
* Carbamate <=> Carbamoyl phosphate. ATP + Carbamate <=> ADP + Carbamoyl phosphate (R01395, EC 6.3.5.5). Catalysed by carbamoyl-phosphate synthase large subunit: YN1551_1339; carbamoyl-phosphate synthase small subunit: YN1551_1338.
* L-Selenocysteine <=> L-Alanine + Hydrogen selenide. L-Selenocysteine + Reduced acceptor <=> Hydrogen selenide + L-Alanine + Acceptor (R03599, EC 4.4.1.16). Catalysed by cysteine desulfurase / selenocysteine lyase: YN1551_0032.
* Phylloquinone <=> Phylloquinol. Phylloquinone + NADH + H+ <=> Phylloquinol + NAD+ (R03816, EC 1.6.5.2). Catalysed by NAD(P)H dehydrogenase (quinone): YN1551_0565.
* Glutaminyl-tRNA <=> L-Glutamyl-tRNA(Gln). Glutaminyl-tRNA + L-Glutamate + Orthophosphate + ADP <=> L-Glutamyl-tRNA(Gln) + L-Glutamine + ATP + H2O (R03905, EC 6.3.5.7). Catalysed by aspartyl-tRNA(Asn)/glutamyl-tRNA(Gln) amidotransferase subunit A: YN1551_1470, YN1551_1594; aspartyl-tRNA(Asn)/glutamyl-tRNA(Gln) amidotransferase subunit B: YN1551_0940; aspartyl-tRNA(Asn)/glutamyl-tRNA(Gln) amidotransferase subunit C: YN1551_1595; glutamyl-tRNA(Gln) amidotransferase subunit E: YN1551_1573; glutamyl-tRNA(Gln) amidotransferase subunit D: YN1551_1574.
* 2-Hydroxyglutarate <=> 2-Hydroxyglutaryl-CoA. Acetyl-CoA + 2-Hydroxyglutarate <=> Acetate + 2-Hydroxyglutaryl-CoA (R04000, EC 2.8.3.12). Catalysed by glutaconate CoA-transferase, subunit A: YN1551_1721; glutaconate CoA-transferase, subunit B: YN1551_1722.
* 3-Hydroxyisovaleryl-CoA <=> 3-Methylcrotonyl-CoA. 3-Hydroxyisovaleryl-CoA <=> 3-Methylcrotonyl-CoA + H2O (R04137, EC 4.2.1.17). Catalysed by enoyl-CoA hydratase: YN1551_3051.
* (2S,3S)-3-Hydroxy-2-methylbutanoyl-CoA <=> 2-Methylbut-2-enoyl-CoA. (2S,3S)-3-Hydroxy-2-methylbutanoyl-CoA <=> 2-Methylbut-2-enoyl-CoA + H2O (R04204, EC 4.2.1.17). Catalysed by enoyl-CoA hydratase: YN1551_3051.
* 2-Methylbut-2-enoyl-CoA <=> (S)-2-Methylbutanoyl-CoA. (S)-2-Methylbutanoyl-CoA + Acceptor <=> 2-Methylbut-2-enoyl-CoA + Reduced acceptor (R03172, EC 1.3.8.7). Catalysed by acyl-CoA dehydrogenase: YN1551_0557.
* Phenylpropanoate <=> cis-3-(Carboxy-ethyl)-3,5-cyclo-hexadiene-1,2-diol. Phenylpropanoate + Oxygen + NADH + H+ <=> cis-3-(Carboxy-ethyl)-3,5-cyclo-hexadiene-1,2-diol + NAD+ (R06782, EC 1.14.12.19). Catalysed by 3-phenylpropionate/trans-cinnamate dioxygenase ferredoxin reductase component: YN1551_2658, YN1551_2721.
* L-Selenocysteine <=> L-Selenocystathionine. O-Phosphorylhomoserine + L-Selenocysteine <=> L-Selenocystathionine + Orthophosphate (R04944, EC 2.5.1.48). Catalysed by cystathionine gamma-synthase: YN1551_2771.
* Selenohomocysteine <=> L-Selenomethionine. Selenohomocysteine + 5-Methyltetrahydropteroyltri-L-glutamate <=> L-Selenomethionine + Tetrahydropteroyltri-L-glutamate (R09365, EC 2.1.1.14). Catalysed by 5-methyltetrahydropteroyltriglutamate--homocysteine methyltransferase: YN1551_1113, YN1551_1114.
* L-Selenomethionine <=> Selenomethionyl-tRNA(Met). ATP + L-Selenomethionine + tRNA(Met) <=> AMP + Diphosphate + Selenomethionyl-tRNA(Met) (R04773, EC 6.1.1.10). Catalysed by methionyl-tRNA synthetase: YN1551_1262.
* L-Selenocysteine <=> L-Selenocystathionine. O-Succinyl-L-homoserine + L-Selenocysteine <=> L-Selenocystathionine + Succinate (R04946, EC 2.5.1.48). Catalysed by cystathionine gamma-synthase: YN1551_2771.
* D-Urobilinogen <=> Bilirubin beta-diglucuronide. Bilirubin beta-diglucuronide + 2 H2O + 3 Reduced acceptor <=> D-Urobilinogen + 2 D-Glucuronate + 3 Acceptor (R04979, EC 3.2.1.31). Catalysed by beta-glucuronidase: YN1551_0450.
* trans-3-Chloroallyl aldehyde <=> trans-3-Chloro-2-propene-1-ol. trans-3-Chloro-2-propene-1-ol + NAD+ <=> trans-3-Chloroallyl aldehyde + NADH + H+ (R05233, EC 1.1.1.1). Catalysed by alcohol dehydrogenase: YN1551_2663; alcohol dehydrogenase, propanol-preferring: YN1551_2663, YN1551_2043, YN1551_2640, YN1551_2900.
* cis-3-Chloroallyl aldehyde <=> cis-3-Chloro-2-propene-1-ol. cis-3-Chloro-2-propene-1-ol + NAD+ <=> cis-3-Chloroallyl aldehyde + NADH + H+ (R05234, EC 1.1.1.1). Catalysed by alcohol dehydrogenase: YN1551_2663; alcohol dehydrogenase, propanol-preferring: YN1551_2663, YN1551_2043, YN1551_2640, YN1551_2900.
* Chloroacetic acid <=> Glycolate. Chloroacetic acid + H2O <=> Glycolate + Hydrochloric acid (R05287, EC 3.8.1.2). Catalysed by 2-haloacid dehalogenase: YN1551_1800, YN1551_1837.
* 2-Chloromaleylacetate <=> 2-Maleylacetate. 2-Chloromaleylacetate + NADH <=> 2-Maleylacetate + NAD+ + Cl- (R05355, EC 1.3.1.32). Catalysed by maleylacetate reductase: YN1551_2891.
* cis-2-Chloro-4-carboxymethylenebut-2-en-1,4-olide <=> 2-Chloromaleylacetate. cis-2-Chloro-4-carboxymethylenebut-2-en-1,4-olide + H2O <=> 2-Chloromaleylacetate (R05511, EC 3.1.1.45). Catalysed by carboxymethylenebutenolidase: YN1551_2611.
* Cobalt-precorrin 3 <=> Cobalt-precorrin 4. Cobalt-precorrin 3 + S-Adenosyl-L-methionine <=> Cobalt-precorrin 4 + S-Adenosyl-L-homocysteine (R05809, EC 2.1.1.131). Catalysed by precorrin-3B C17-methyltransferase / cobalt-factor III methyltransferase: YN1551_0112.
* (R)-Lipoate <=> Lipoyl-AMP. ATP + (R)-Lipoate <=> Diphosphate + Lipoyl-AMP (R07770, EC 6.3.1.20). Catalysed by lipoate---protein ligase: YN1551_0566, YN1551_0569, YN1551_1696.
* 4-Fluoromuconolactone <=> 2-Maleylacetate. 4-Fluoromuconolactone + H2O <=> 2-Maleylacetate + Hydrofluoric acid (R08121, EC 3.1.1.45). Catalysed by carboxymethylenebutenolidase: YN1551_2611.
* (R)-Lipoate <=> Enzyme N6-(lipoyl)lysine. ATP + (R)-Lipoate + [Lipoyl-carrier protein]-L-lysine <=> Protein N6-(lipoyl)lysine + AMP + Diphosphate (R11143, EC 6.3.1.20). Catalysed by lipoate---protein ligase: YN1551_0566, YN1551_0569, YN1551_1696.
* (R)-Lipoate <=> Lipoylprotein. ATP + (R)-Lipoate + Glycine cleavage system H <=> Lipoylprotein + AMP + Diphosphate (R12433, EC 6.3.1.20). Catalysed by lipoate---protein ligase: YN1551_0566, YN1551_0569, YN1551_1696.
* Dihydrolipoate <=> Dihydrolipoyl-AMP. ATP + Dihydrolipoate <=> Dihydrolipoyl-AMP + Diphosphate (R12434). Catalysed by lipoate---protein ligase: YN1551_0566, YN1551_0569, YN1551_1696.

## Other genes on the map
* YN1551_1995: ATPase, P-type (transporting), HAD superfamily, subfamily IC [K01535; EC 7.1.2.1]
* YN1551_1266: ATP synthase, A subunit [K02117; EC 7.1.2.2, 7.2.2.1]
* YN1551_1267: ATP synthase, B subunit [K02118]
* YN1551_1268: V-type ATPase, D subunit [K02120]
* YN1551_1265: H+transporting two-sector ATPase E subunit [K02121]
* YN1551_1264: Vacuolar H+transporting two-sector ATPase F subunit [K02122]
* YN1551_1263: V-type ATPase 116 kDa subunit [K02123]
* YN1551_1270: H+transporting two-sector ATPase C subunit [K02124]
* YN1551_1972: TQO small subunit DoxA domain protein [K16936; EC 1.8.5.2]
* YN1551_1973: TQO small subunit DoxD [K16937; EC 1.8.5.2]
* YN1551_3020: quinol oxidase (SoxABC), cytochrome b subunit, C-terminal part (SoxC) [K24007]
* YN1551_3019: Cytochrome b/b6 domain protein [K24008]
* YN1551_3018: cytochrome c oxidase subunit I [K24009; EC 7.1.1.4]
* YN1551_3017: cytochrome c oxidase subunit II [K24010; EC 7.1.1.4]
* YN1551_0381: Cytochrome-c oxidase [K24011; EC 7.1.1.4]

## Modules complete in this genome
* Shikimate pathway, phosphoenolpyruvate + erythrose-4P => chorismate (M00022)
* Tryptophan biosynthesis, chorismate => tryptophan (M00023)
* C10-C20 isoprenoid biosynthesis, bacteria (M00364)
* C10-C20 isoprenoid biosynthesis, archaea (M00365)
* Lysine biosynthesis, mediated by LysW, 2-aminoadipate => lysine (M00031)
* Adenine ribonucleotide biosynthesis, IMP => ADP,ATP (M00049)
* De novo pyrimidine biosynthesis, glutamine (+ PRPP) => UMP (M00051)
* Pyrimidine ribonucleotide biosynthesis, UMP => UDP/UTP,CDP/CTP (M00052)
* Non-phosphorylative Entner-Doudoroff pathway, gluconate/galactonate => glycerate (M00309)
* Deoxyribonucleotide biosynthesis, ADP/GDP/CDP/UDP => dATP/dGTP/dCTP/dUTP (M00053)
* beta-Oxidation, acyl-CoA synthesis (M00086)
* Succinate dehydrogenase, prokaryotes (M00149)
* Citrate cycle, first carbon oxidation, oxaloacetate => 2-oxoglutarate (M00010)
* Citrate cycle, second carbon oxidation, 2-oxoglutarate => oxaloacetate (M00011)
* Glyoxylate cycle (M00012)
* Glycolysis, core module involving three-carbon compounds (M00002)
* Gluconeogenesis, oxaloacetate => fructose-6P (M00003)
* PRPP biosynthesis, ribose-5P => PRPP (M00005)
* Citrate cycle (TCA cycle, Krebs cycle) (M00009)
* Threonine biosynthesis, aspartate => homoserine => threonine (M00018)
* C5 isoprenoid biosynthesis, mevalonate pathway (M00095)
* Lycopene biosynthesis, geranylgeranyl-PP => lycopene (M00097)
* Propanoyl-CoA metabolism, propanoyl-CoA => succinyl-CoA (M00741)
* Ornithine biosynthesis, mediated by LysW, glutamate => ornithine (M00763)
* Glycine cleavage system (M00621)
* Semi-phosphorylative Entner-Doudoroff pathway, gluconate/galactonate => glycerate-3P (M00633)
* Pentose phosphate pathway, archaea, fructose-6P => ribose-5P (M00580)
* Leucine biosynthesis, 2-oxoisovalerate => 2-oxoisocaproate (M00432)
* CAM (Crassulacean acid metabolism), dark (M00168)
* Pyruvate oxidation, pyruvate => acetyl-CoA (M00307)
* Arginine biosynthesis, ornithine => arginine (M00844)
* dTDP-L-Rha biosynthesis, Glc-1P => dTDP-L-Rha (M00793)
* Molybdenum cofactor biosynthesis, GTP => molybdenum cofactor (M00880)
* UDP-GlcNAc biosynthesis, prokaryotes, Fru-6P => UDP-GlcNAc (M00909)
* Pyridoxal phosphate biosynthesis, R5P + glyceraldehyde-3P + glutamine => pyridoxal-P (M00916)
* UDP-GalNAc biosynthesis, Fru-6P => UDP-GalNAc (M01002)
* GDP-Man biosynthesis, Fru-6P => GDP-Man (M01000)
* Sulfur reduction, sulfur => sulfide (M00986)

## Related pathways
* Glycolysis / Gluconeogenesis; Citrate cycle (TCA cycle); Pentose phosphate pathway; Pentose and glucuronate interconversions; Fructose and mannose metabolism; Galactose metabolism; Ascorbate and aldarate metabolism; Fatty acid biosynthesis; Fatty acid degradation; Ubiquinone and other terpenoid-quinone biosynthesis; Oxidative phosphorylation; Arginine biosynthesis; Purine metabolism; Pyrimidine metabolism; Alanine, aspartate and glutamate metabolism; Glycine, serine and threonine metabolism; Monobactam biosynthesis; Cysteine and methionine metabolism; Valine, leucine and isoleucine degradation; Valine, leucine and isoleucine biosynthesis; Lysine biosynthesis; Lysine degradation; Arginine and proline metabolism; Histidine metabolism; Tyrosine metabolism; Phenylalanine metabolism; Chlorocyclohexane and chlorobenzene degradation; Benzoate degradation; Fluorobenzoate degradation; Tryptophan metabolism; Phenylalanine, tyrosine and tryptophan biosynthesis; Novobiocin biosynthesis; beta-Alanine metabolism; Taurine and hypotaurine metabolism; Selenocompound metabolism; Cyanoamino acid metabolism; D-Amino acid metabolism; Glutathione metabolism; Starch and sucrose metabolism; Other glycan degradation; Amino sugar and nucleotide sugar metabolism; Streptomycin biosynthesis; Polyketide sugar unit biosynthesis; Acarbose and validamycin biosynthesis; Teichoic acid biosynthesis; Glycerolipid metabolism; Inositol phosphate metabolism; Glycerophospholipid metabolism; alpha-Linolenic acid metabolism; Pyruvate metabolism; Toluene degradation; Chloroalkane and chloroalkene degradation; Naphthalene degradation; Aminobenzoate degradation; Glyoxylate and dicarboxylate metabolism; Propanoate metabolism; Styrene degradation; Butanoate metabolism; C5-Branched dibasic acid metabolism; One carbon pool by folate; Methane metabolism; Carbon fixation by Calvin cycle; Other carbon fixation pathways; Thiamine metabolism; Riboflavin metabolism; Vitamin B6 metabolism; Nicotinate and nicotinamide metabolism; Pantothenate and CoA biosynthesis; Biotin metabolism; Lipoic acid metabolism; Folate biosynthesis; Porphyrin metabolism; Terpenoid backbone biosynthesis; Carotenoid biosynthesis; Pinene, camphor and geraniol degradation; Nitrogen metabolism; Sulfur metabolism; Degradation of flavonoids
